Organism: Escherichia coli O157:H7 str. Sakai
Category: Metabolite Pathway / Metabolic
Propagated by homology from SMP0002115

Description
L-arabinose enters E. coli unphosphorylated via a low-affinity proton-driven transporter (AraE) or a high-affinity ATP-driven system (AraFGH). Following entry, it is converted to L-ribulose-5-phosphate by an isomerase and kinase. L-ribulose-5-phosphate is then converted by an epimerase to the pentose phosphate pathway intermediate, D-xylulose-5-phosphate. D-xylulose-5-phosphate then enters metabolism pathways to become precursor metabolites, reducing power and metabolic energy.

References
PMID 16756997, PMID 3549454, PMID 1630901, PMID 189315, PMID 328165, PMID 8041620, PMID 9278503, PMID 16738553, PMID 11206551, PMID 11258796

Pathway: L-Arabinose Degradation I (SMP0349416, PW355192)